Pathway: Valine, leucine and isoleucine biosynthesis - Francisella tularensis subsp. holarctica VT68
KEGG pathway ftv00290
Organism: Francisella tularensis subsp. holarctica VT68 (Prokaryotes > Bacteria > other Gammaproteobacteria > Francisella)
Genes are placed on KEGG's reference pathway by orthology. The organism may not use every step.
Class: Metabolism > Amino acid metabolism

## Valine/isoleucine biosynthesis, pyruvate => valine / 2-oxobutanoate => isoleucine (module M00019, complete in this genome)
1. Pyruvate => (S)-2-Acetolactate. (S)-2-Acetolactate + CO2 <=> 2 Pyruvate (R00226, EC 2.2.1.6). Catalysed by acetolactate synthase I/II/III large subunit: CH67_1250; acetolactate synthase I/III small subunit: CH67_1252.
2. (S)-2-Acetolactate <=> 3-Hydroxy-3-methyl-2-oxobutanoic acid (R05071, EC 1.1.1.86). Catalysed by ketol-acid reductoisomerase: ilvC (CH67_1253).
3. 3-Hydroxy-3-methyl-2-oxobutanoic acid <=> (R)-2,3-Dihydroxy-3-methylbutanoate. (R)-2,3-Dihydroxy-3-methylbutanoate + NADP+ <=> 3-Hydroxy-3-methyl-2-oxobutanoic acid + NADPH + H+ (R04440, EC 1.1.1.86). Catalysed by ketol-acid reductoisomerase: ilvC.
* Alternative to steps 2-3: (S)-2-Acetolactate => (R)-2,3-Dihydroxy-3-methylbutanoate. (R)-2,3-Dihydroxy-3-methylbutanoate + NADP+ <=> (S)-2-Acetolactate + NADPH + H+ (R04439, EC 1.1.1.86). Catalysed by ketol-acid reductoisomerase: ilvC.
4. (R)-2,3-Dihydroxy-3-methylbutanoate => 3-Methyl-2-oxobutanoic acid. (R)-2,3-Dihydroxy-3-methylbutanoate <=> 3-Methyl-2-oxobutanoic acid + H2O (R04441, EC 4.2.1.9). Catalysed by dihydroxy-acid dehydratase: CH67_1249.
5. 3-Methyl-2-oxobutanoic acid => L-Valine. L-Valine + 2-Oxoglutarate <=> 3-Methyl-2-oxobutanoic acid + L-Glutamate (R01214, EC 2.6.1.42). Catalysed by branched-chain amino acid aminotransferase: ilvE (CH67_394).
6. New starting compound: 2-Oxobutanoate => (S)-2-Aceto-2-hydroxybutanoate. Pyruvate + 2-Oxobutanoate <=> (S)-2-Aceto-2-hydroxybutanoate + CO2 (R08648, EC 2.2.1.6). Catalysed by acetolactate synthase I/II/III large subunit: CH67_1250; acetolactate synthase I/III small subunit: CH67_1252.
7. (S)-2-Aceto-2-hydroxybutanoate <=> (R)-3-Hydroxy-3-methyl-2-oxopentanoate (R05069, EC 1.1.1.86). Catalysed by ketol-acid reductoisomerase: ilvC.
8. (R)-3-Hydroxy-3-methyl-2-oxopentanoate <=> (R)-2,3-Dihydroxy-3-methylpentanoate. (R)-2,3-Dihydroxy-3-methylpentanoate + NADP+ <=> (R)-3-Hydroxy-3-methyl-2-oxopentanoate + NADPH + H+ (R05068, EC 1.1.1.86). Catalysed by ketol-acid reductoisomerase: ilvC.
9. (R)-2,3-Dihydroxy-3-methylpentanoate => (S)-3-Methyl-2-oxopentanoic acid. (R)-2,3-Dihydroxy-3-methylpentanoate <=> (S)-3-Methyl-2-oxopentanoic acid + H2O (R05070, EC 4.2.1.9). Catalysed by dihydroxy-acid dehydratase: CH67_1249.
10. (S)-3-Methyl-2-oxopentanoic acid => L-Isoleucine. L-Isoleucine + 2-Oxoglutarate <=> (S)-3-Methyl-2-oxopentanoic acid + L-Glutamate (R02199, EC 2.6.1.42). Catalysed by branched-chain amino acid aminotransferase: ilvE.

## Leucine biosynthesis, 2-oxoisovalerate => 2-oxoisocaproate (module M00432, partly present)
1. 3-Methyl-2-oxobutanoic acid + Acetyl-CoA => alpha-Isopropylmalate. alpha-Isopropylmalate + CoA <=> Acetyl-CoA + 3-Methyl-2-oxobutanoic acid + H2O (R01213, EC 2.3.3.13). Catalysed by 2-isopropylmalate synthase: CH67_392.
2. alpha-Isopropylmalate <=> (2R,3S)-3-Isopropylmalate. alpha-Isopropylmalate <=> 2-Isopropylmaleate + H2O (R03968, EC 4.2.1.33). Catalysed by 3-isopropylmalate/(R)-2-methylmalate dehydratase large subunit: leuC (CH67_163); 3-isopropylmalate/(R)-2-methylmalate dehydratase small subunit: leuD (CH67_162). Then: (2R,3S)-3-Isopropylmalate <=> 2-Isopropylmaleate + H2O (R04001, EC 4.2.1.33). Catalysed by 3-isopropylmalate/(R)-2-methylmalate dehydratase large subunit: leuC; 3-isopropylmalate/(R)-2-methylmalate dehydratase small subunit: leuD.
3. (2R,3S)-3-Isopropylmalate => 4-Methyl-2-oxopentanoate. Reaction R04426 then R01652. No gene is listed for this step.

## Further reactions
* (R)-2-Methylmalate => 2-Methylmaleate. (R)-2-Methylmalate <=> 2-Methylmaleate + H2O (R03896, EC 4.2.1.35). Catalysed by 3-isopropylmalate/(R)-2-methylmalate dehydratase large subunit: leuC; 3-isopropylmalate/(R)-2-methylmalate dehydratase small subunit: leuD.
* 2-Methylmaleate => D-erythro-3-Methylmalate. 2-Methylmaleate + H2O <=> D-erythro-3-Methylmalate (R03898, EC 4.2.1.35). Catalysed by 3-isopropylmalate/(R)-2-methylmalate dehydratase large subunit: leuC; 3-isopropylmalate/(R)-2-methylmalate dehydratase small subunit: leuD.
* L-Leucine <=> 4-Methyl-2-oxopentanoate. L-Leucine + 2-Oxoglutarate <=> 4-Methyl-2-oxopentanoate + L-Glutamate (R01090, EC 2.6.1.42). Catalysed by branched-chain amino acid aminotransferase: ilvE.

## Modules complete in this genome
* Valine/isoleucine biosynthesis, pyruvate => valine / 2-oxobutanoate => isoleucine (M00019)
